Nucleotide Salvage Pathway in an organism or community that the file does not name
Subsystem of SRR9220358.asm1 (Gibbons-Lab/2021_microbiome_course_data), a genome-scale metabolic model of an organism or community that the file does not name. It holds 151 reactions and 125 genes.
The model file names no subsystems; reactions are grouped by the subsystem or pathway that their identifiers have in BiGG, VMH, KEGG or MetaCyc, so a group may be only a fragment of its pathway.

- 2',3'-Cyclic UMP + H2O => 3 UMP + H+ in the periplasm. 2',3'-cyclic-nucleotide phosphodiesterase (UMP) (periplasm) (EC 3.1.4.16), encoded by k141_117_34.
- 3 UMP + H2O => Phosphate + Uridine in the periplasm. 3'-nucleotidase (UMP) (periplasm) (EC 3.1.3.6), encoded by k141_117_34 or k141_69_119.
- 2',3'-Cyclic CMP + H2O => 3 CMP + H+ in the periplasm. 2',3'-cyclic-nucleotide phosphodiesterase (CMP) (periplasm) (EC 3.1.4.16), encoded by k141_117_34.
- 3 CMP + H2O => Cytidine + Phosphate in the periplasm. 3'-nucleotidase (CMP) (periplasm) (EC 3.1.3.6), encoded by k141_117_34 or k141_68_230 or k141_69_119.
- 2',3'-Cyclic AMP + H2O => 3 AMP + H+ in the periplasm. 2',3'-cyclic-nucleotide phosphodiesterase (AMP) (periplasm) (EC 3.1.4.16), encoded by k141_117_34.
- 3 AMP + H2O => Adenosine + Phosphate in the periplasm. 3'-nucleotidase (AMP) (periplasm) (EC 3.1.3.6), encoded by k141_117_34 or k141_68_230 or k141_69_119.
- 2',3'-Cyclic GMP + H2O => Guanosine 3 phosphate + H+ in the periplasm. 2',3'-cyclic-nucleotide phosphodiesterase (GMP) (periplasm) (EC 3.1.4.16), encoded by k141_117_34.
- Guanosine 3 phosphate + H2O => Guanosine + Phosphate in the periplasm. 3'-nucleotidase (GMP) (periplasm) (EC 3.1.3.6), encoded by k141_117_34 or k141_69_119.
- AMP + ATP <=> 2 ADP in the cytosol. Adenylate kinase (EC 2.7.4.3), encoded by k141_69_30.
- AMP + GTP <=> ADP + GDP in the cytosol. Adentylate kinase (GTP) (EC 2.7.4.10, 2.7.4.4), encoded by k141_69_30.
- ATP => CAMP + Diphosphate in the cytosol. Adenylate cyclase (EC 4.6.1.1), encoded by k141_122_37 or k141_28_139.
- CAMP + H2O => AMP + H+ in the cytosol. 3',5'-cyclic-nucleotide phosphodiesterase (EC 3.1.4.17, 3.1.4.53), encoded by k141_76_4 or k141_94_42.
- ADPribose + H2O => AMP + 2 H+ + Alpha-D-Ribose 5-phosphate in the cytosol. ADPribose diphosphatase (EC 3.6.1.13), encoded by k141_20_130 or k141_68_120 or k141_79_260 or k141_94_44.
- AMP + H2O => Adenine + Alpha-D-Ribose 5-phosphate in the cytosol. AMP nucleosidase (EC 3.2.2.4), encoded by k141_131_21.
- Adenine + H2O + H+ => Hypoxanthine + Ammonium in the cytosol. Adenine deaminase (EC 3.5.4.2), encoded by k141_28_135.
- H2O + Hypoxanthine + NAD+ => H+ + NADH + Xanthine in the cytosol. Hypoxanthine dehydrogenase (EC 1.17.1.4), encoded by k141_68_100 or k141_68_101 or k141_68_102 or k141_68_87 or k141_68_93 or (k141_68_100 and k141_68_102) or (k141_68_100 and k141_68_88) or (k141_68_101 and k141_68_102) or (k141_68_100 and k141_68_101 and k141_68_102).
- Phosphate + Xanthosine <=> Alpha-D-Ribose 1-phosphate + Xanthine in the cytosol. Purine-nucleoside phosphorylase (Xanthosine) (EC 2.4.2.-, 2.4.2.1), encoded by k141_53_158 or k141_62_133.
- Adenosine + Phosphate <=> Adenine + Alpha-D-Ribose 1-phosphate in the cytosol. Purine-nucleoside phosphorylase (Adenosine) (EC 2.4.2.1), encoded by k141_53_158 or k141_62_133.
- Adenine + 5-Phospho-alpha-D-ribose 1-diphosphate => AMP + Diphosphate in the cytosol. Adenine phosphoribosyltransferase (EC 2.4.2.7, 2.4.2.8), encoded by k141_119_14 or k141_69_35.
- Deoxyadenosine + Phosphate <=> 2-Deoxy-D-ribose 1-phosphate + Adenine in the cytosol. Purine-nucleoside phosphorylase (Deoxyadenosine) (EC 2.4.2.1), encoded by k141_53_158 or k141_62_133.
- Deoxyuridine + Phosphate <=> 2-Deoxy-D-ribose 1-phosphate + Uracil in the cytosol. Deoxyuridine phosphorylase (EC 2.4.2.1, 2.4.2.2, 2.4.2.3, 2.4.2.4), encoded by k141_122_76 or k141_53_158 or k141_62_133 or k141_62_135.
- Deoxyguanosine + Phosphate <=> 2-Deoxy-D-ribose 1-phosphate + Guanine in the cytosol. Purine-nucleoside phosphorylase (Deoxyguanosine) (EC 2.4.2.1, 2.4.2.4), encoded by k141_53_158 or k141_62_133.
- Deoxyinosine + Phosphate <=> 2-Deoxy-D-ribose 1-phosphate + Hypoxanthine in the cytosol. Purine-nucleoside phosphorylase (Deoxyinosine) (EC 2.4.2.1, 2.4.2.4), encoded by k141_53_158 or k141_62_133.
- Phosphate + Thymidine <=> 2-Deoxy-D-ribose 1-phosphate + Thymine in the cytosol. Thymidine phosphorylase (EC 2.4.2.2, 2.4.2.4), encoded by k141_53_158 or k141_62_135.
- Hypoxanthine + 5-Phospho-alpha-D-ribose 1-diphosphate => IMP + Diphosphate in the cytosol. Hypoxanthine phosphoribosyltransferase (Hypoxanthine) (EC 2.4.2.8), encoded by k141_119_14 or k141_69_227.
- H2O + IMP => Inosine + Phosphate in the cytosol. 5'-nucleotidase (IMP) (EC 3.1.3.5, 3.1.3.99), encoded by k141_20_128 or k141_68_230 or k141_69_24.
- H2O + Inosine => Hypoxanthine + D-Ribose in the cytosol. Inosine hydrolase (EC 3.2.2.1, 3.2.2.2, 3.2.2.8), encoded by k141_36_124 or k141_62_87 or k141_64_72.
- Inosine + Phosphate <=> Hypoxanthine + Alpha-D-Ribose 1-phosphate in the cytosol. Purine-nucleoside phosphorylase (Inosine) (EC 2.4.2.1, 2.4.2.15), encoded by k141_53_158 or k141_62_133.
- Guanosine + Phosphate <=> Guanine + Alpha-D-Ribose 1-phosphate in the cytosol. Purine-nucleoside phosphorylase (Guanosine) (EC 2.4.2.1, 2.4.2.15), encoded by k141_53_158 or k141_62_133.
- Guanine + H2O + H+ => Ammonium + Xanthine in the cytosol. Guanine deaminase (EC 3.5.4.3), encoded by k141_53_287 or k141_68_85.
- H2O + NAD+ + Xanthine => H+ + NADH + Urate in the cytosol. Xanthine dehydrogenase (EC 1.17.1.4), encoded by k141_68_100 or k141_68_101 or k141_68_87 or k141_68_93 or (k141_68_100 and k141_68_102) or (k141_68_100 and k141_68_88) or (k141_68_101 and k141_68_102) or (k141_68_100 and k141_68_101 and k141_68_102).
- 5-Phospho-alpha-D-ribose 1-diphosphate + Xanthine => Diphosphate + Xanthosine 5'-phosphate in the cytosol. Xanthine phosphoribosyltransferase (EC 2.4.2.22, 2.4.2.8), encoded by k141_119_14 or k141_69_227.
- H2O + Xanthosine 5'-phosphate => Phosphate + Xanthosine in the cytosol. 5'-nucleotidase (XMP) (EC 3.1.3.5), encoded by k141_117_34 or k141_52_88 or k141_68_230 or k141_69_24.
- H2O + Xanthosine => D-Ribose + Xanthine in the cytosol. Xanthosine hydrolase (EC 3.2.2.1), encoded by k141_36_124 or k141_62_87 or k141_64_72.
- Guanine + 5-Phospho-alpha-D-ribose 1-diphosphate => GMP + Diphosphate in the cytosol. Guanine phosphoribosyltransferase (EC 2.4.2.22, 2.4.2.7, 2.4.2.8), encoded by k141_119_14 or k141_69_227 or k141_69_35.
- ATP + GMP <=> ADP + GDP in the cytosol. Guanylate kinase (GMP:ATP) (EC 2.7.4.8), encoded by k141_28_107.
- GMP + H2O => Guanosine + Phosphate in the cytosol. 5'-nucleotidase (GMP) (EC 3.1.3.5), encoded by k141_117_34 or k141_20_128 or k141_36_139 or k141_52_88 or k141_68_230 or k141_69_24.
- ATP + Guanosine => ADP + GMP + H+ in the cytosol. Guanosine kinase (EC 2.7.1.73), encoded by k141_69_27.
- Phosphate + Uridine <=> Alpha-D-Ribose 1-phosphate + Uracil in the cytosol. Pyrimidine-nucleoside phosphorylase (uracil) (EC 2.4.2.2, 2.4.2.3), encoded by k141_122_76 or k141_62_135.
- 5,6-dihydrouracil + NAD+ <=> H+ + NADH + Uracil in the cytosol. Dihydrouracil dehydrogenase (NAD) (EC 1.3.1.1), encoded by k141_64_86 or k141_64_87 or (k141_64_86 and k141_64_87).
- H+ + NADH + O2 + Uracil => NAD+ + Ureidoacrylate peracid in the cytosol. Pyrimidine oxygenase, encoded by k141_76_554 or (k141_76_549 and k141_76_554).
- H2O + Ureidoacrylate peracid => Carbamate + H+ + Peroxyaminoacrylate in the cytosol. Peroxyureidoacrylate hydrolase (EC 3.5.1.110), encoded by k141_76_550.
- Carbamate + 2 H+ => CO2 + Ammonium in the cytosol. Carbamate deaminase (EC 3.5.1.110, 4.2.1.104), spontaneous (no gene).
- NADH + Peroxyaminoacrylate => 3-Aminoacrylate + H2O + NAD+ in the cytosol. Peroxyaminoacrylate reductase, encoded by k141_76_551.
- 3-Aminoacrylate + H2O + H+ => Malonate semialdehyde + Ammonium in the cytosol. 3-aminoacrylate hydrolase (EC 3.5.1.-), encoded by k141_76_552.
- 5-Phospho-alpha-D-ribose 1-diphosphate + Uracil => Diphosphate + UMP in the cytosol. Uracil phosphoribosyltransferase (EC 2.4.2.9), encoded by k141_53_228.
- H2O + UMP => Phosphate + Uridine in the cytosol. 5'-nucleotidase (UMP) (EC 3.1.3.5), encoded by k141_117_34 or k141_36_139 or k141_62_144 or k141_68_230 or k141_69_24.
- ATP + Uridine => ADP + H+ + UMP in the cytosol. Uridine kinase  ATPUridine (EC 2.7.1.213, 2.7.1.48), encoded by k141_64_160.
- ATP + UMP <=> ADP + UDP in the cytosol. UMP kinase (EC 2.7.4.14, 2.7.4.22, 2.7.4.4), encoded by k141_119_23 or k141_119_63 or k141_76_691 or (k141_119_63 and k141_76_691).
- GTP + Uridine => GDP + H+ + UMP in the cytosol. Uridine kinase (GTP:Uridine) (EC 2.7.1.48), encoded by k141_64_160.
- ATP + Inosine => ADP + H+ + IMP in the cytosol. Insosine kinase (EC 2.7.1.73), encoded by k141_69_27.
- 2 ATP + H+ => P1,P4-Bis(5'-adenosyl) tetraphosphate + Diphosphate in the cytosol. Ap4A synthetase (EC 2.7.7), encoded by k141_68_78 or k141_9_16.
- P1,P4-Bis(5'-adenosyl) tetraphosphate + H2O => 2 ADP + 2 H+ in the cytosol. Ap4A hydrolase (EC 3.6.1.41), encoded by k141_62_65.
- ATP + H2O + H+ => ITP + Ammonium in the cytosol. ATP amine hydrolysis (spontaneous) (EC 3.5.4.17, 3.5.4.18), spontaneous (no gene).
- AMP + ITP <=> ADP + IDP in the cytosol. Adentylate kinase (ITP), encoded by k141_69_30.
- H2O + ITP => H+ + IDP + Phosphate in the cytosol. Nucleoside-triphosphatase (ITP) (EC 3.6.1.5), encoded by k141_117_90 or k141_62_123.
- H2O + ITP => H+ + IMP + Diphosphate in the cytosol. Nucleoside triphosphate pyrophosphorylase (itp) (EC 3.6.1.-, 3.6.1.8, 3.6.1.9), encoded by k141_68_15 or k141_68_193 or k141_68_194.
- Cytosine + H2O + H+ => Ammonium + Uracil in the cytosol. Cytosine deaminase (EC 3.5.4.1), encoded by k141_53_287 or k141_69_151.
- ATP + CMP <=> ADP + CDP in the cytosol. Cytidylate kinase (CMP) (EC 2.7.4.14, 2.7.4.25), encoded by k141_119_23 or k141_76_691.
- CDP + H2O => CMP + H+ + Phosphate in the cytosol. CDP phosphohydrolase (EC 3.6.1.5, 3.6.1.6), encoded by k141_28_75.
- ATP + CDP <=> ADP + CTP in the cytosol. Nucleoside-diphosphate kinase (ATP:CDP) (EC 2.7.4.6), encoded by k141_53_252 or k141_69_30 or k141_79_135.
- CTP + H2O => CDP + H+ + Phosphate in the cytosol. Nucleoside-triphosphatase (CTP) (EC 3.6.1.15, 3.6.1.5), encoded by k141_117_90 or k141_28_103.
- CDP + H+ + Phosphoenolpyruvate => CTP + Pyruvate in the cytosol. Pyruvate kinase(4) (EC 2.7.1.40), encoded by k141_79_135 or k141_79_350.
- CTP + H2O => CMP + H+ + Diphosphate in the cytosol. Nucleoside triphosphate pyrophosphorylase (ctp) (EC 3.6.1.65, 3.6.1.8, 3.6.1.9), encoded by k141_68_193 or k141_68_194 or k141_79_260.
- CTP + Reduced thioredoxin => DCTP + H2O + Oxidized thioredoxin in the cytosol. Ribonucleoside triphosphate reductase  CTP (EC 1.17.4.2), encoded by k141_117_14 or k141_122_15.
- DCTP + H2O + H+ => DUTP + Ammonium in the cytosol. DCTP deaminase (EC 3.5.4.13), encoded by k141_64_161.
- DUTP + H2O => DUMP + H+ + Diphosphate in the cytosol. DUTP diphosphatase (EC 3.6.1.-, 3.6.1.23, 3.6.1.9), encoded by k141_28_100 or k141_53_19 or k141_68_193.
- DUMP + H2O => Deoxyuridine + Phosphate in the cytosol. 5'-nucleotidase (dUMP) (EC 3.1.3.5, 3.1.3.89), encoded by k141_117_34 or k141_53_57 or k141_62_144 or k141_68_230.
- ATP + Deoxyuridine => ADP + DUMP + H+ in the cytosol. Deoxyuridine kinase (ATP:Deoxyuridine) (EC 2.7.1.145, 2.7.1.21), encoded by k141_76_255.
- DUMP + 5,10-Methylenetetrahydrofolate => 7,8-Dihydrofolate + DTMP in the cytosol. Thymidylate synthase (EC 2.1.1.45), encoded by k141_68_123.
- ATP + DTMP <=> ADP + DTDP in the cytosol. DTMP kinase (EC 2.7.4.12, 2.7.4.13, 2.7.4.9), encoded by k141_76_472.
- ATP + DTDP <=> ADP + DTTP in the cytosol. Nucleoside-diphosphate kinase (ATP:dTDP) (EC 2.7.4.6), encoded by k141_53_252 or k141_69_30.
- DTTP + H2O => DTMP + H+ + Diphosphate in the cytosol. Nucleoside triphosphate pyrophosphorylase (dttp) (EC 3.6.1.19, 3.6.1.9), encoded by k141_53_19 or k141_68_193 or k141_68_194 or k141_94_237.
- DTMP + H2O => Phosphate + Thymidine in the cytosol. 5'-nucleotidase (dTMP) (EC 3.1.3.35, 3.1.3.5, 3.1.3.89), encoded by k141_117_34 or k141_53_57 or k141_62_144 or k141_68_230.
- ATP + Thymidine => ADP + DTMP + H+ in the cytosol. Thymidine kinase (ATP:thymidine) (EC 2.7.1.145, 2.7.1.21), encoded by k141_76_255.
- DTDP + H+ + Phosphoenolpyruvate => DTTP + Pyruvate in the cytosol. RE2954, encoded by k141_79_350.
- ATP + DUMP <=> ADP + DUDP in the cytosol. Uridylate kinase (dUMP) (EC 2.7.4.13, 2.7.4.4, 2.7.4.9), encoded by k141_119_63 or k141_76_472 or k141_76_691.
- ATP + DUDP <=> ADP + DUTP in the cytosol. Nucleoside-diphosphate kinase (ATP:dUDP) (EC 2.7.4.6), encoded by k141_53_252 or k141_69_30.
- ATP + DCDP <=> ADP + DCTP in the cytosol. Nucleoside-diphosphate kinase (ATP:dCDP) (EC 2.7.4.6), encoded by k141_53_252 or k141_69_30.
- DCTP + H2O => DCMP + H+ + Diphosphate in the cytosol. Nucleoside triphosphate pyrophosphorylase (dctp) (EC 3.6.1.12, 3.6.1.65, 3.6.1.9), encoded by k141_53_19 or k141_68_193 or k141_68_194 or k141_79_260.
- ATP + DCMP <=> ADP + DCDP in the cytosol. Cytidylate kinase (dCMP) (EC 2.7.4.13, 2.7.4.14, 2.7.4.25), encoded by k141_76_691.
- DCMP + H2O => Deoxycytidine + Phosphate in the cytosol. 5'-nucleotidase (dCMP) (EC 3.1.3.5, 3.1.3.89), encoded by k141_117_34 or k141_53_57 or k141_68_230.
- Deoxycytidine + H2O + H+ => Deoxyuridine + Ammonium in the cytosol. Deoxycytidine deaminase (EC 3.5.4.5), encoded by k141_64_90.
- CTP + Flavodoxin (reduced) - obsolete => DCTP + Flavodoxin (oxidized) - obsolete + H2O in the cytosol. Ribonucleoside-triphosphate reductase (CTP) (flavodoxin), encoded by (k141_117_14 and k141_36_157) or (k141_117_14 and k141_68_73) or (k141_117_14 and k141_117_15 and k141_36_157 and k141_52_70) or (k141_117_14 and k141_117_15 and k141_52_70 and k141_68_73).
- CDP + Reduced thioredoxin => DCDP + H2O + Oxidized thioredoxin in the cytosol. Ribonucleoside-diphosphate reductase (CDP) (EC 1.17.4.1), encoded by k141_122_15 or k141_53_310 or (k141_122_15 and k141_53_2) or (k141_53_2 and k141_53_3) or (k141_53_2 and k141_53_310) or (k141_53_2 and k141_69_8) or (k141_68_298 and k141_68_299) or (k141_122_15 and k141_53_2 and k141_53_3) or (k141_53_2 and k141_53_3 and k141_53_310) or (k141_68_298 and k141_68_299 and k141_68_300).
- CDP + Glutaredoxin (reduced) => DCDP + Glutaredoxin (oxidized) + H2O in the cytosol. Ribonucleoside-diphosphate reductase (CDP) (glutaredoxin), encoded by k141_79_114 or (k141_28_71 and k141_68_298 and k141_68_299) or (k141_68_298 and k141_68_299 and k141_76_505) or (k141_68_298 and k141_68_299 and k141_76_756) or (k141_68_298 and k141_68_299 and k141_79_114).
- 2 GTP => Cyclic diguanosine monophosphate + 2 Diphosphate in the cytosol. Diguanylate cyclase, encoded by k141_28_29 or k141_55_148 or k141_64_159 or k141_69_117 or k141_70_41 or k141_76_132 or k141_76_537 or k141_76_80 or k141_79_19 or k141_79_286 or k141_79_287 or k141_79_294 or k141_79_32 or k141_94_208.
- GTP + 2 H2O => GMP + 2 H+ + 2 Phosphate in the cytosol. GTP diphosphohydrolase (EC 3.6.1.5), encoded by k141_28_109.
- GTP + H2O + H+ => Ammonium + XTP in the cytosol. GTP amine hydrolysis (spontaneous), spontaneous (no gene).
- H2O + XTP => H+ + Diphosphate + Xanthosine 5'-phosphate in the cytosol. Nucleoside triphosphate pyrophosphorylase (xtp) (EC 3.6.1.-, 3.6.1.66), encoded by k141_68_15 or k141_68_193.
- GTP => 3',5'-Cyclic GMP + Diphosphate in the cytosol. Guanylate cyclase (EC 4.6.1.1, 4.6.1.2), encoded by k141_55_148 or k141_68_331 or k141_69_117 or k141_76_132.
- 3',5'-Cyclic GMP + H2O => GMP + H+ in the cytosol. 3',5'-cyclic-nucleotide phosphodiesterase (EC 3.1.4.17, 3.1.4.35), encoded by k141_64_159 or k141_76_132 or k141_76_4 or k141_79_310.
- 5-Phosphoguanylyl(3->5)guanosine + H2O => 2 GMP + H+ in the cytosol. Linear diguanylate phosphodiesterase, encoded by k141_76_132.
- GDP + H2O => GMP + H+ + Phosphate in the cytosol. Nucleoside diphosphatase  GDP (EC 3.6.1.42, 3.6.1.5, 3.6.1.6), encoded by k141_28_75 or k141_76_436.
- H2O + UDP => H+ + Phosphate + UMP in the cytosol. Nucleoside diphosphatase  UDP (EC 3.1.3.2, 3.6.1.5, 3.6.1.6, 3.6.1.9), encoded by k141_28_75.
- ATP + GDP <=> ADP + GTP in the cytosol. Nucleoside-diphosphate kinase (ATP:GDP) (EC 2.7.4.6), encoded by k141_53_252 or k141_69_30 or k141_79_135.
- ATP + UDP <=> ADP + UTP in the cytosol. Nucleoside-diphosphate kinase (ATP:UDP) (EC 2.7.4.6), encoded by k141_53_252 or k141_69_30.
- H2O + UTP => H+ + Diphosphate + UMP in the cytosol. Nucleoside triphosphate pyrophosphorylase (utp) (EC 3.6.1.8, 3.6.1.9), encoded by k141_68_193 or k141_68_194 or k141_94_237.
- Reduced thioredoxin + UTP => DUTP + H2O + Oxidized thioredoxin in the cytosol. Ribonucleoside triphosphate reductase  UTP (EC 1.17.4.2), encoded by k141_117_14 or k141_122_15.
- Flavodoxin (reduced) - obsolete + UTP => DUTP + Flavodoxin (oxidized) - obsolete + H2O in the cytosol. Ribonucleoside-triphosphate reductase (UTP) (flavodoxin), encoded by (k141_117_14 and k141_36_157) or (k141_117_14 and k141_68_73) or (k141_117_14 and k141_117_15 and k141_36_157 and k141_52_70) or (k141_117_14 and k141_117_15 and k141_52_70 and k141_68_73).
- ATP + H+ + Nicotinate D-ribonucleotide <=> Deamino-NAD+ + Diphosphate in the cytosol. Nicotinate-nucleotide adenylyltransferase (EC 2.7.7.1, 2.7.7.18), encoded by k141_36_114.
- H2O + Xanthosine 5'-phosphate => Phosphate + Xanthosine in the periplasm. 5'-nucleotidase (XMP) (EC 3.1.3.5), encoded by k141_69_24 or k141_70_81.
- H2O + IMP => Inosine + Phosphate in the periplasm. 5'-nucleotidase (IMP) (EC 3.1.3.5, 3.1.3.99), encoded by k141_69_24 or k141_70_81.
- DIMP C10H12N4O7P + H2O => Deoxyinosine + Phosphate in the periplasm. 5'-nucleotidase (dIMP) (periplasm), encoded by k141_69_24 or k141_70_81.
- DUMP + H2O => Deoxyuridine + Phosphate in the periplasm. 5'-nucleotidase (dUMP) (EC 3.1.3.5, 3.1.3.89), encoded by k141_69_24 or k141_70_81.
- H2O + UMP => Phosphate + Uridine in the periplasm. 5'-nucleotidase (UMP) (EC 3.1.3.5), encoded by k141_69_119 or k141_69_24 or k141_70_81.
- DCMP + H2O => Deoxycytidine + Phosphate in the periplasm. 5'-nucleotidase (dCMP) (EC 3.1.3.5, 3.1.3.89), encoded by k141_69_24 or k141_70_81.
- CMP + H2O => Cytidine + Phosphate in the cytosol. 5'-nucleotidase (CMP) (EC 3.1.3.5, 3.1.3.91), encoded by k141_117_34 or k141_36_139 or k141_68_230 or k141_69_24.
- Cytidine + H2O + H+ => Ammonium + Uridine in the cytosol. Cytidine deaminase (EC 3.5.4.5), encoded by k141_64_90.
- ATP + Cytidine => ADP + CMP + H+ in the cytosol. ATP:cytidine 5'-phosphotransferase (EC 2.7.1.213, 2.7.1.48), encoded by k141_64_160.
- Cytidine + GTP => CMP + GDP + H+ in the cytosol. Cytidine kinase (GTP) (EC 2.7.1.213, 2.7.1.48), encoded by k141_64_160.
- CMP + H2O => Cytidine + Phosphate in the periplasm. 5'-nucleotidase (CMP) (EC 3.1.3.5, 3.1.3.91), encoded by k141_69_119 or k141_69_24 or k141_70_81.
- DTMP + H2O => Phosphate + Thymidine in the periplasm. 5'-nucleotidase (dTMP) (EC 3.1.3.35, 3.1.3.5, 3.1.3.89), encoded by k141_69_24 or k141_70_81.
- DAMP + H2O => Deoxyadenosine + Phosphate in the periplasm. 5'-nucleotidase (dAMP) (EC 3.1.3.5, 3.1.3.89), encoded by k141_69_24 or k141_70_81.
- AMP + H2O => Adenosine + Phosphate in the cytosol. 5'-nucleotidase (AMP) (EC 3.1.3.5), encoded by k141_117_34 or k141_20_128 or k141_36_139 or k141_52_88 or k141_68_230 or k141_69_24.
- Adenosine + H2O + H+ => Inosine + Ammonium in the cytosol. Adenosine deaminase (EC 3.5.4.4), encoded by k141_53_287 or k141_79_84.
- Adenosine + ATP => ADP + AMP + H+ in the cytosol. Adenosine kinase (EC 2.7.1.20, 2.7.1.74), encoded by k141_69_30 or k141_79_273.
- AMP + H2O => Adenosine + Phosphate in the periplasm. 5'-nucleotidase (AMP) (EC 3.1.3.5), encoded by k141_69_119 or k141_69_24 or k141_70_81.
- DGMP + H2O => Deoxyguanosine + Phosphate in the periplasm. 5'-nucleotidase (dGMP) (EC 3.1.3.5, 3.1.3.89), encoded by k141_69_24 or k141_70_81.
- GMP + H2O => Guanosine + Phosphate in the periplasm. 5'-nucleotidase (GMP) (EC 3.1.3.5), encoded by k141_69_119 or k141_69_24 or k141_70_81.
- GTP + H2O => GDP + H+ + Phosphate in the cytosol. Nucleoside-triphosphatase (GTP) (EC 3.6.1.15, 3.6.1.5, 3.6.5.1, 3.6.5.2, 3.6.5.3, 3.6.5.4, 3.6.5.5, 3.6.5.6), encoded by k141_117_81 or k141_117_90 or k141_20_182 or k141_28_52 or k141_62_167 or k141_64_60 or k141_68_250 or (k141_107_1 and k141_20_182 and k141_68_15).
- GTP + H2O => GDP + H+ + Phosphate in the periplasm. Nucleoside-triphosphatase (GTP) (periplasm) (EC 3.6.1.15, 3.6.1.5, 3.6.5.1, 3.6.5.2, 3.6.5.3, 3.6.5.4, 3.6.5.5, 3.6.5.6), encoded by k141_76_571.
- GTP + H2O => GMP + H+ + Diphosphate in the cytosol. Nucleoside triphosphate pyrophosphorylase (gtp) (EC 3.6.1.-, 3.6.1.8, 3.6.1.9), encoded by k141_62_14 or k141_68_193 or k141_68_194 or (k141_68_298 and k141_68_299).
- ATP + H2O => AMP + H+ + Diphosphate in the cytosol. Nucleoside triphosphate pyrophosphorylase (atp) (EC 3.6.1.8, 3.6.1.9), encoded by k141_68_193 or k141_68_194 or k141_76_696.
- GTP + H2O => Guanosine + Inorganic triphosphate in the cytosol. Nucleoside triphosphate tripolyhydrolase, encoded by k141_119_54.
- H+ + Phosphoenolpyruvate + UDP => Pyruvate + UTP in the cytosol. Pyruvate kinase(2) (EC 2.7.1.40), encoded by k141_79_135 or k141_79_350.
- GDP + H+ + Phosphoenolpyruvate => GTP + Pyruvate in the cytosol. Pyruvate kinase(3) (EC 2.7.1.40), encoded by k141_79_135 or k141_79_350.
- ADP + Reduced thioredoxin => DADP + H2O + Oxidized thioredoxin in the cytosol. Ribonucleoside-diphosphate reductase (ADP) (EC 1.17.4.1), encoded by k141_122_15 or k141_53_310 or (k141_122_15 and k141_53_2) or (k141_53_2 and k141_53_3) or (k141_53_2 and k141_53_310) or (k141_53_2 and k141_69_8) or (k141_68_298 and k141_68_299) or (k141_122_15 and k141_53_2 and k141_53_3) or (k141_53_2 and k141_53_3 and k141_53_310) or (k141_68_298 and k141_68_299 and k141_68_300).
- ATP + DAMP <=> ADP + DADP in the cytosol. Deoxyadenylate kinase (EC 2.7.4.11, 2.7.4.13, 2.7.4.3), encoded by k141_69_30.
- ATP + DADP <=> ADP + DATP in the cytosol. Nucleoside-diphosphate kinase (ATP:dADP) (EC 2.7.4.6), encoded by k141_53_252 or k141_69_30.
- DATP + H2O + H+ => DITP(4-) + Ammonium in the cytosol. DATP amine hydrolysis (spontaneous), spontaneous (no gene).
- DITP(4-) + H2O => DIDP; 2'-deoxyinosine-5'-diphosphate(3-) + H+ + Phosphate in the cytosol. Nucleoside-triphosphatase (dITP), encoded by k141_62_123 or k141_68_15.
- DITP(4-) + H2O => DIMP C10H12N4O7P + H+ + Diphosphate in the cytosol. Nucleoside triphosphate pyrophosphorylase (ditp) (EC 3.6.1.-, 3.6.1.66), encoded by k141_68_15 or k141_68_193 or k141_68_194.
- DIMP C10H12N4O7P + H2O => Deoxyinosine + Phosphate in the cytosol. 5'-nucleotidase (dIMP), encoded by k141_20_128 or k141_53_57 or k141_68_230.
- DATP + H2O => DAMP + H+ + Diphosphate in the cytosol. Nucleoside triphosphate pyrophosphorylase (datp) (EC 3.6.1.19, 3.6.1.9), encoded by k141_55_7 or k141_68_193 or k141_68_194.
- DAMP + H2O => Deoxyadenosine + Phosphate in the cytosol. 5'-nucleotidase (dAMP) (EC 3.1.3.5, 3.1.3.89), encoded by k141_117_34 or k141_52_88 or k141_53_57 or k141_68_230.
- Deoxyadenosine + H2O + H+ => Deoxyinosine + Ammonium in the cytosol. Deoxyadenosine deaminase (EC 3.5.4.4), encoded by k141_53_287 or k141_79_84.
- ADP + Glutaredoxin (reduced) => DADP + Glutaredoxin (oxidized) + H2O in the cytosol. Ribonucleoside-diphosphate reductase (ADP) (glutaredoxin), encoded by k141_79_114 or (k141_28_71 and k141_68_298 and k141_68_299) or (k141_68_298 and k141_68_299 and k141_76_505) or (k141_68_298 and k141_68_299 and k141_76_756) or (k141_68_298 and k141_68_299 and k141_79_114).
- GDP + Reduced thioredoxin => DGDP + H2O + Oxidized thioredoxin in the cytosol. Ribonucleoside-diphosphate reductase (GDP) (EC 1.17.4.1), encoded by k141_122_15 or k141_53_310 or (k141_122_15 and k141_53_2) or (k141_53_2 and k141_53_3) or (k141_53_2 and k141_53_310) or (k141_53_2 and k141_69_8) or (k141_68_298 and k141_68_299) or (k141_122_15 and k141_53_2 and k141_53_3) or (k141_53_2 and k141_53_3 and k141_53_310) or (k141_68_298 and k141_68_299 and k141_68_300).
- ATP + DGMP <=> ADP + DGDP in the cytosol. Deoxyguanylate kinase (dGMP:ATP) (EC 2.7.4.12, 2.7.4.13, 2.7.4.8), encoded by k141_28_107.
- ATP + DGDP <=> ADP + DGTP in the cytosol. Nucleoside-diphosphate kinase (ATP:dGDP) (EC 2.7.4.6), encoded by k141_53_252 or k141_69_30.
- DGTP + H2O => DGMP + H+ + Diphosphate in the cytosol. Nucleoside triphosphate pyrophosphorylase (dgtp) (EC 3.6.1.-, 3.6.1.19, 3.6.1.9), encoded by k141_62_14 or k141_68_193 or k141_68_194.
- DGMP + H2O => Deoxyguanosine + Phosphate in the cytosol. 5'-nucleotidase (dGMP) (EC 3.1.3.5, 3.1.3.89), encoded by k141_117_34 or k141_20_128 or k141_52_88 or k141_53_57 or k141_68_230.
- DGTP + H2O => Deoxyguanosine + Inorganic triphosphate in the cytosol. Nucleoside triphosphate tripolyhydrolase (EC 3.1.5.1), encoded by k141_119_54.
- GDP + Glutaredoxin (reduced) => DGDP + Glutaredoxin (oxidized) + H2O in the cytosol. Ribonucleoside-diphosphate reductase (GDP) (glutaredoxin), encoded by k141_79_114 or (k141_28_71 and k141_68_298 and k141_68_299) or (k141_68_298 and k141_68_299 and k141_76_505) or (k141_68_298 and k141_68_299 and k141_76_756) or (k141_68_298 and k141_68_299 and k141_79_114).
- Reduced thioredoxin + UDP => DUDP + H2O + Oxidized thioredoxin in the cytosol. Ribonucleoside-diphosphate reductase (UDP) (EC 1.17.4.1), encoded by k141_122_15 or k141_53_310 or k141_68_193 or (k141_122_15 and k141_53_2) or (k141_53_2 and k141_53_3) or (k141_53_2 and k141_53_310) or (k141_53_2 and k141_69_8) or (k141_68_298 and k141_68_299) or (k141_122_15 and k141_53_2 and k141_53_3) or (k141_53_2 and k141_53_3 and k141_53_310) or (k141_68_298 and k141_68_299 and k141_68_300).
- Glutaredoxin (reduced) + UDP => DUDP + Glutaredoxin (oxidized) + H2O in the cytosol. Ribonucleoside-diphosphate reductase (UDP) (glutaredoxin), encoded by k141_79_114 or (k141_28_71 and k141_68_298 and k141_68_299) or (k141_68_298 and k141_68_299 and k141_76_505) or (k141_68_298 and k141_68_299 and k141_76_756) or (k141_68_298 and k141_68_299 and k141_79_114).
- ATP + Reduced thioredoxin => DATP + H2O + Oxidized thioredoxin in the cytosol. Ribonucleoside triphosphate reductase  ATP (EC 1.17.4.2), encoded by k141_117_14 or k141_122_15.
- ATP + Flavodoxin (reduced) - obsolete => DATP + Flavodoxin (oxidized) - obsolete + H2O in the cytosol. Ribonucleoside-triphosphate reductase (ATP) (flavodoxin), encoded by (k141_117_14 and k141_36_157) or (k141_117_14 and k141_68_73) or (k141_117_14 and k141_117_15 and k141_36_157 and k141_52_70) or (k141_117_14 and k141_117_15 and k141_52_70 and k141_68_73).
- GTP + Reduced thioredoxin => DGTP + H2O + Oxidized thioredoxin in the cytosol. Ribonucleoside triphosphate reductase  GTP (EC 1.17.4.2), encoded by k141_117_14 or k141_122_15.
- Flavodoxin (reduced) - obsolete + GTP => DGTP + Flavodoxin (oxidized) - obsolete + H2O in the cytosol. Ribonucleoside-triphosphate reductase (GTP) (flavodoxin), encoded by (k141_117_14 and k141_36_157) or (k141_117_14 and k141_68_73) or (k141_117_14 and k141_117_15 and k141_36_157 and k141_52_70) or (k141_117_14 and k141_117_15 and k141_52_70 and k141_68_73).

Genes: k141_117_34, k141_76_552, k141_69_119, k141_68_230, k141_53_287, k141_79_84, k141_28_135, k141_69_30, k141_122_37, k141_28_139, k141_79_273, k141_20_130, k141_68_120, k141_79_260, k141_94_44, k141_119_14, k141_69_35, k141_131_21, k141_62_65, k141_68_78, k141_9_16, k141_28_75, k141_69_151, k141_64_90, k141_64_160, k141_119_23, k141_76_691, k141_64_161, k141_28_107, k141_28_29, k141_55_148, k141_64_159, k141_69_117, k141_70_41, k141_76_132, k141_76_537, k141_76_80, k141_79_19, k141_79_286, k141_79_287, k141_79_294, k141_79_32, k141_94_208, k141_76_472, k141_64_86, k141_64_87, k141_76_255, k141_122_76, k141_53_158, k141_62_133, k141_62_135, k141_28_100, k141_53_19, k141_68_193, k141_69_27, k141_28_109, k141_68_331, k141_68_85, k141_69_227, k141_68_100, k141_68_101, k141_68_102, k141_68_87, k141_68_93, k141_68_88, k141_36_124, k141_62_87, k141_64_72, k141_76_436, k141_53_252, k141_79_135, k141_36_114, k141_53_57, k141_62_144, k141_52_88, k141_69_24, k141_70_81, k141_20_128, k141_36_139, k141_117_90, k141_62_123, k141_68_15, k141_117_81, k141_20_182, k141_28_52, k141_62_167, k141_64_60, k141_68_250, k141_107_1, k141_76_571, k141_28_103, k141_62_14, k141_68_194, k141_68_298, k141_68_299, k141_55_7, k141_76_696, k141_94_237, k141_119_54, k141_76_4, k141_94_42, k141_79_310, k141_76_551, k141_79_350, k141_76_554, k141_76_549, k141_122_15, k141_53_310, k141_53_2, k141_53_3, k141_69_8, k141_68_300, k141_79_114, k141_28_71, k141_76_505, k141_76_756, k141_117_14, k141_36_157, k141_68_73, k141_117_15, k141_52_70, k141_68_123, k141_119_63, k141_53_228, k141_76_550